One subsystem of Path2Models BMID000000140630, a genome-scale metabolic model of Streptococcus pyogenes MGAS15252: 12 reactions and 10 genes.
The model assigns no subsystems; reactions are grouped by the KEGG pathway of their KEGG reaction, so a group may be only a fragment of its pathway. Arrows are two-way because the pipeline did not curate directions.

- H2O + D-erythrose 4-phosphate(2-) + phosphoenolpyruvate <-> 7-phospho-2-dehydro-3-deoxy-D-arabino-heptonate + phosphate in the intracellular. Phosphoenolpyruvate:D-erythrose-4-phosphate C-(1-carboxyvinyl)transferase (phosphate hydrolysing, 2-carboxy-2-oxoethyl-forming) (EC 2.5.1.54, 4.1.2.15), encoded by MGAS15252_1182.
- (-)-3-dehydroquinate + phosphate <-> 7-phospho-2-dehydro-3-deoxy-D-arabino-heptonate in the intracellular. 2-Dehydro-3-deoxy-D-arabino-heptonate 7-phosphate phosphate-lyase (cyclyzing) (EC 4.2.3.4, 4.6.1.3), encoded by MGAS15252_1183.
- H(+) + anthranilate + H2O + pyruvate <-> NH4(+) + chorismate(2-) in the intracellular. chorismate pyruvate-lyase (amino-accepting; anthranilate-forming) (EC 4.1.3.27), encoded by MGAS15252_1540.
- chorismate(2-) + phosphate <-> 5-O-(1-carboxylatovinyl)-3-phosphonatoshikimate in the intracellular. 5-O-(1-Carboxyvinyl)-3-phosphoshikimate phosphate-lyase (chorismate-forming) (EC 4.2.3.5), encoded by MGAS15252_0653.
- 3-phosphoshikimate + phosphoenolpyruvate <-> 5-O-(1-carboxylatovinyl)-3-phosphonatoshikimate + phosphate in the intracellular. Phosphoenolpyruvate:3-phosphoshikimate 5-O-(1-carboxyvinyl)-transferase (EC 2.5.1.19), encoded by MGAS15252_1040.
- H(+) + anthranilate + pyruvate + L-glutamate <-> chorismate(2-) + L-glutamine zwitterion in the intracellular. Chorismate pyruvate-lyase (amino-accepting) (EC 4.1.3.27), encoded by MGAS15252_1540.
- chorismate(2-) <-> prephenate in the intracellular. Chorismate pyruvatemutase (EC 5.4.99.5), encoded by MGAS15252_0575.
- H(+) + 3-phosphoshikimate + ADP <-> ATP + shikimate in the intracellular. ATP:shikimate 3-phosphotransferase (EC 2.7.1.71), encoded by MGAS15252_1039.
- H(+) + NADPH + 3-Dehydroshikimate <-> NADP(+) + shikimate in the intracellular. Shikimate:NADP+ 3-oxidoreductase (EC 1.1.1.25, 1.1.1.282), encoded by MGAS15252_0470 or MGAS15252_1188.
- 3-Dehydroshikimate + pyrroloquinoline quinol(3-) <-> pyrroloquinoline quinone + shikimate in the intracellular. Shikimate:pyrroloquinoline-quinone 3-oxidoreductase (EC 1.1.5.8, 1.1.99.25), encoded by MGAS15252_0470 or MGAS15252_1188.
- H(+) + NADH(2-) + 3-Dehydroshikimate <-> shikimate + NAD(+) in the intracellular. shikimate:NAD+ 3-oxidoreductase (EC 1.1.1.-, 1.1.1.25, 1.1.1.282), encoded by MGAS15252_0470 or MGAS15252_1188.
- H2O + 3-Dehydroshikimate <-> (-)-3-dehydroquinate in the intracellular. 3-Dehydroquinate hydro-lyase (EC 4.2.1.10), encoded by MGAS15252_0652.

Genes: MGAS15252_1182, MGAS15252_0653, MGAS15252_1540, MGAS15252_0575, MGAS15252_1040, MGAS15252_1039, MGAS15252_0470, MGAS15252_1188, MGAS15252_0652, MGAS15252_1183

Subsystem: Phenylalanine, tyrosine and tryptophan biosynthesis